Model Exported from COBRA Toolbox (hongzhonglu/yeast_GEM_multi_omics_analysis): Butanoate metabolism
Organism: Saccharomyces cerevisiae S288C
4 reactions and 5 genes.

- (R,R)-2,3-butanediol + NAD ⇌ (R)-acetoin + H+ + NADH in the cytoplasm. (R,R)-butanediol dehydrogenase, encoded by BDH1.
- 2 acetaldehyde → (R)-acetoin in the cytoplasm. acetaldehyde condensation, encoded by PDC6 or PDC1 or PDC5.
- ATP + CoA + acetoacetate → acetoacetyl-CoA + AMP + diphosphate in the cytoplasm. Acetoacetate:CoA ligase (AMP-forming), no gene assigned.
- NAD + meso-2,3-butanediol ⇌ H+ + NADH + acetoin in the cytoplasm. meso-2,3-butanediol dehydrogenase, encoded by BDH2 or BDH1. New rxns from databases curation (PR #304)